Geraniol degradation in Lactiplantibacillus plantarum
Subsystem of Lactobacillus plantarum strain P62 (Tjmoutinho/Lactobacillus), a genome-scale metabolic model of Lactiplantibacillus plantarum. It holds 3 reactions and 1 gene.
The model file names no subsystems; reactions are grouped by the subsystem or pathway that their identifiers have in BiGG, VMH, KEGG or MetaCyc, so a group may be only a fragment of its pathway.

- H2O + NAD + Geranial ⇌ NADH + 2 H+ + Geranic acid in the cytosol. rxn07875 (EC 1.2.1.-, 1.2.1.86), encoded by 1590_._331_._peg_._2924.
- H2O + NAD + (R)-(+)-Citronellal ⇌ NADH + 2 H+ + Citronellate in the cytosol. rxn07876 (EC 1.2.1.-), encoded by 1590_._331_._peg_._2924.
- H2O + NAD + (S)-(-)-Citronellal ⇌ NADH + 2 H+ + Citronellate in the cytosol. rxn07885 (EC 1.2.1.-), encoded by 1590_._331_._peg_._2924.